L-lysine biosynthesis I in an organism or community that the file does not name
Subsystem of akk_GCF_018847015.1 (Zhangjyfree/fast-mic-manuscript), a genome-scale metabolic model of an organism or community that the file does not name. It holds 7 reactions and 6 genes.

reaction | equation | compartment | EC | gene rule | PMID
meso-2,6-diaminoheptanedioate carboxy-lyase (L-lysine-forming) | H+ + meso-2,6-Diaminopimelate -> CO2 + L-Lysine | cytosol | 4.1.1.20 | NZ_CP072018_1_853 | -
ATP:L-aspartate 4-phosphotransferase | ATP + L-Aspartate <-> ADP + 4-Phospho-L-aspartate | cytosol | 2.7.2.4 | NZ_CP072018_1_2313 | -
L-Aspartate-4-semialdehyde:NADP+ oxidoreductase (phosphorylating) | Phosphate + NADP + L-Aspartate4-semialdehyde <-> H+ + NADPH + 4-Phospho-L-aspartate | cytosol | 1.2.1.11 | NZ_CP072018_1_488 | -
L-Aspartate-4-semialdehyde hydro-lyase (adding pyruvate and cyclizing) | Pyruvate + L-Aspartate4-semialdehyde -> H2O + H+ + (2S,4S)-4-Hydroxy-2,3,4,5-tetrahydrodipicolinate | cytosol | 4.3.3.7 | NZ_CP072018_1_1661 | -
2,3,4,5-Tetrahydrodipicolinate:NAD+ oxidoreductase | H+ + NADH + (2S,4S)-4-Hydroxy-2,3,4,5-tetrahydrodipicolinate -> H2O + NAD + tetrahydrodipicolinate | cytosol | 1.17.1.8 | NZ_CP072018_1_1662 | -
2,3,4,5-Tetrahydrodipicolinate:NADP+ oxidoreductase | H+ + NADPH + (2S,4S)-4-Hydroxy-2,3,4,5-tetrahydrodipicolinate -> H2O + NADP + tetrahydrodipicolinate | cytosol | 1.17.1.8 | NZ_CP072018_1_1662 | -
N-Succinyl-L-2,6-diaminoheptanedioate:2-oxoglutarate amino-transferase | 2-Oxoglutarate + N-Succinyl-L-2,6-diaminopimelate <-> L-Glutamate + N-Succinyl-L-2-amino-6-oxopimelate | cytosol | 2.6.1.17 | NZ_CP072018_1_914 | -